Gut microbiome atlas model msp_1782: Glycerolipid metabolism
Organism: Prevotella melaninogenica (metagenomic species pangenome msp_1782)
6 reactions.
The model file names no subsystems; reactions are grouped by the subsystem or pathway that their identifiers have in BiGG, VMH, KEGG or MetaCyc, so a group may be only a fragment of its pathway.

reaction | equation | compartment | EC | gene rule | PMID
rxn06140: 1-acylglycerol-3-phosphate O-acyltransferase | 1-Acyl-sn-glycerol 3-phosphate + Acyl-CoA → CoA + 1,2-diacyl-sn-glycerol 3-phosphate | cytosol | 2.3.1.51 | - | -
rxn06850: Phosphatidylglycerol:membrane-derived-oligosaccharide-D-glucose | Phosphatidylglycerol + Diglucosyl-diacylglycerol ⇌ 1,2-Diacyl-sn-glycerol + Glycerophosphoglycoglycerolipid | cytosol | 2.7.8.20 | - | -
rxn06139: ATP:1,2-diacylglycerol 3-phosphotransferase | ATP + 1,2-Diacyl-sn-glycerol → ADP + 1,2-diacyl-sn-glycerol 3-phosphate | cytosol | 2.7.1.107 | - | -
rxn06217: 1,2-Diacyl-sn-glycerol acylhydrolase | H2O + 1,2-Diacyl-sn-glycerol → Carboxylic acid + H+ + Glyceride | cytosol | 3.1.1.3, 3.1.1.79 | - | -
rxn00983: Glycerol-ester acylhydrolase | H2O + Glyceride → Carboxylic acid + H+ + Glycerol | cytosol | 3.1.1.23, 3.1.1.79 | - | -
rxn11609: Digalactosyl-diacylglycerol galactohydrolase | H2O + DGDG → Galactose + MGDG | cytosol | 3.2.1.22 | - | -